Microbial metabolism in diverse environments - Hydrogenophilus thermoluteolus (part 2 of 2)
KEGG pathway htl01120
Organism: Hydrogenophilus thermoluteolus (Prokaryotes > Bacteria > other Pseudomonadota > Hydrogenophilus)
Derived from the reference map by orthology, which does not show that the pathway is active here.

Further reactions:
- D-Fructose 6-phosphate <=> D-Fructose 1,6-bisphosphate. ATP + D-Fructose 6-phosphate <=> ADP + D-Fructose 1,6-bisphosphate (R00756, EC 2.7.1.11). Catalysed by ATP-dependent phosphofructokinase / diphosphate-dependent phosphofructokinase: pfkA (HPTL_1166).
- (S)-Malate <=> Pyruvate + CO2. (S)-Malate + NADP+ <=> Pyruvate + CO2 + NADPH + H+ (R00216, EC 1.1.1.40). Catalysed by malate dehydrogenase (oxaloacetate-decarboxylating)(NADP+): HPTL_0644, maeB (HPTL_1445).
- Sulfate <=> Adenylyl sulfate. ATP + Sulfate <=> Diphosphate + Adenylyl sulfate (R00529, EC 2.7.7.4). Catalysed by sulfate adenylyltransferase subunit 1: HPTL_0824; sulfate adenylyltransferase subunit 2: HPTL_0823.
- 3'-Phosphoadenylyl sulfate <=> Sulfite. Thioredoxin + 3'-Phosphoadenylyl sulfate <=> Thioredoxin disulfide + Sulfite + Adenosine 3',5'-bisphosphate (R02021, EC 1.8.4.8). Catalysed by phosphoadenosine phosphosulfate reductase: HPTL_0822.
- Sulfite <=> Hydrogen sulfide. Hydrogen sulfide + 3 NADP+ + 3 H2O <=> Sulfite + 3 NADPH + 3 H+ (R00858, EC 1.8.1.2). Catalysed by sulfite reductase (NADPH) hemoprotein beta-component: HPTL_0820.
- Benzene <=> Phenol. Benzene + Oxygen + NADH + H+ <=> Phenol + NAD+ + H2O (R10042, EC 1.14.13.244). Catalysed by phenol/toluene 2-monooxygenase (NADH) P0/A0: HPTL_0057.
- Phenol <=> Catechol. Phenol + Oxygen + NADH + H+ <=> Catechol + NAD+ + H2O (R10043, EC 1.14.13.244). Catalysed by phenol/toluene 2-monooxygenase (NADH) P0/A0: HPTL_0057.
- Thiosulfate <=> Sulfate. Thiosulfate + 5 H2O + 8 Ferricytochrome c <=> 2 Sulfate + 8 Ferrocytochrome c + 10 H+ (R10151). Catalysed by L-cysteine S-thiosulfotransferase: soxA (HPTL_0813); L-cysteine S-thiosulfotransferase: soxX (HPTL_0814); S-sulfosulfanyl-L-cysteine sulfohydrolase: soxB (HPTL_0815); sulfane dehydrogenase subunit SoxC: soxC (HPTL_0809); sulfur-oxidizing protein SoxY: soxY (HPTL_0811); sulfur-oxidizing protein SoxZ: soxZ (HPTL_0812); S-disulfanyl-L-cysteine oxidoreductase SoxD: soxD (HPTL_0810).
- Hydrogen sulfide <=> Sulfur. Hydrogen sulfide + 2 Ferricytochrome c <=> Sulfur + 2 Ferrocytochrome c + 2 H+ (R09499, EC 1.8.2.3). Catalysed by sulfide dehydrogenase [flavocytochrome c] flavoprotein chain: soxF (HPTL_0808); cytochrome subunit of sulfide dehydrogenase: soxE (HPTL_0807).
- (Z)-But-2-ene-1,2,3-tricarboxylate <=> (2S,3R)-3-Hydroxybutane-1,2,3-tricarboxylate. (2S,3R)-3-Hydroxybutane-1,2,3-tricarboxylate <=> (Z)-But-2-ene-1,2,3-tricarboxylate + H2O (R04425, EC 4.2.1.99). Catalysed by aconitate hydratase 2 / 2-methylisocitrate dehydratase: HPTL_1714; aconitate hydratase A / 2-methylisocitrate dehydratase: acnA.
- Acetate <=> Acetyl-CoA. ATP + Acetate + CoA <=> ADP + Acetyl-CoA + Orthophosphate (R00229, EC 6.2.1.13). Catalysed by acetate---CoA ligase (ADP-forming): HPTL_1428.
- Glycolate <=> Glyoxylate. Glycolate + NADP+ <=> Glyoxylate + NADPH + H+ (R00465, EC 1.1.1.79). Catalysed by glyoxylate/hydroxypyruvate/2-ketogluconate reductase: HPTL_0848.
- Glycolate <=> Glyoxylate. Glycolate + Oxygen <=> Glyoxylate + Hydrogen peroxide (R00475, EC 1.1.3.15). Catalysed by glycolate dehydrogenase FAD-linked subunit: HPTL_0199; glycolate dehydrogenase FAD-binding subunit: HPTL_0200; glycolate dehydrogenase iron-sulfur subunit: HPTL_0201.
- Glycolate <=> Glyoxylate. Glycolate + Acceptor <=> Glyoxylate + Reduced acceptor (R00476, EC 1.1.99.14). Catalysed by glycolate dehydrogenase FAD-linked subunit: HPTL_0199; glycolate dehydrogenase FAD-binding subunit: HPTL_0200; glycolate dehydrogenase iron-sulfur subunit: HPTL_0201.
- Fumarate + Acetoacetate <=> 4-Fumarylacetoacetate. Acetoacetate + Fumarate <=> 4-Fumarylacetoacetate + H2O (R01364, EC 3.7.1.2). Catalysed by fumarylacetoacetate (FAA) hydrolase: HPTL_0478.
- (S)-Malate <=> Glyoxylate. (S)-Malate + CoA <=> Acetyl-CoA + H2O + Glyoxylate (R00472, EC 2.3.3.9). Catalysed by malate synthase: HPTL_1705.
- Pyruvate <=> Phosphoenolpyruvate. ATP + Pyruvate <=> ADP + Phosphoenolpyruvate (R00200, EC 2.7.1.40). Catalysed by pyruvate kinase: pykA (HPTL_0833).
- Pyruvate <=> Acetyl-CoA. Pyruvate + CoA + NAD+ <=> Acetyl-CoA + CO2 + NADH + H+ (R00209, EC 1.2.1.104). Catalysed by pyruvate dehydrogenase E1 component: pdhA (HPTL_1127); dihydrolipoyl dehydrogenase: HPTL_0586, HPTL_1129, HPTL_1370; pyruvate dehydrogenase E2 component (dihydrolipoyllysine-residue acetyltransferase): pdhB (HPTL_1128).
- Succinate semialdehyde <=> Succinate. Succinate semialdehyde + NAD+ + H2O <=> Succinate + NADH + H+ (R00713, EC 1.2.1.16). Catalysed by succinate-semialdehyde dehydrogenase / glutarate-semialdehyde dehydrogenase: HPTL_0898.
- Succinate semialdehyde <=> Succinate. Succinate semialdehyde + NADP+ + H2O <=> Succinate + NADPH + H+ (R00714, EC 1.2.1.16, 1.2.1.79). Catalysed by succinate-semialdehyde dehydrogenase / glutarate-semialdehyde dehydrogenase: HPTL_0898.
- (S)-3-Hydroxybutanoyl-CoA <=> Acetoacetyl-CoA. (S)-3-Hydroxybutanoyl-CoA + NADP+ <=> Acetoacetyl-CoA + NADPH + H+ (R01976, EC 1.1.1.157). Catalysed by 3-hydroxybutyryl-CoA dehydrogenase: HPTL_0471.
- L-Glutamate <=> L-Glutamine. 2 L-Glutamate + NADP+ <=> L-Glutamine + 2-Oxoglutarate + NADPH + H+ (R00114, EC 1.4.1.13). Catalysed by glutamate synthase (NADPH) large chain: HPTL_1827; glutamate synthase (NADPH) small chain: HPTL_1826.
- L-Glutamate <=> 2-Oxoglutarate. L-Glutamate + NAD+ + H2O <=> 2-Oxoglutarate + Ammonia + NADH + H+ (R00243, EC 1.4.1.2). Catalysed by glutamate dehydrogenase: HPTL_0075.
- 2-Oxoglutarate <=> Succinyl-CoA. 2-Oxoglutarate + CoA + NAD+ <=> Succinyl-CoA + CO2 + NADH + H+ (R08549, EC 1.2.1.105). Catalysed by 2-oxoglutarate dehydrogenase E1 component: sucA (HPTL_0584); dihydrolipoyl dehydrogenase: HPTL_0586, HPTL_1129, HPTL_1370; 2-oxoglutarate dehydrogenase E2 component (dihydrolipoamide succinyltransferase): sucB (HPTL_0585).
- L-Glutamate <=> L-Glutamyl-tRNA(Glu). tRNA(Glu) + L-Glutamate + ATP <=> L-Glutamyl-tRNA(Glu) + Diphosphate + AMP (R05578, EC 6.1.1.17). Catalysed by glutamyl-tRNA synthetase: gltX (HPTL_0854).
- L-Glutamyl-tRNA(Glu) <=> (S)-4-Amino-5-oxopentanoate. L-Glutamyl-tRNA(Glu) + NADPH + H+ <=> (S)-4-Amino-5-oxopentanoate + tRNA(Glu) + NADP+ (R04109, EC 1.2.1.70). Catalysed by glutamyl-tRNA reductase: HPTL_0559.
- (S)-4-Amino-5-oxopentanoate <=> 5-Aminolevulinate. 5-Aminolevulinate <=> (S)-4-Amino-5-oxopentanoate (R02272, EC 5.4.3.8). Catalysed by glutamate-1-semialdehyde 2,1-aminomutase: HPTL_1802.
- 5-Aminolevulinate <=> Porphobilinogen. 2 5-Aminolevulinate <=> Porphobilinogen + 2 H2O (R00036, EC 4.2.1.24). Catalysed by porphobilinogen synthase: HPTL_1659.
- Porphobilinogen <=> Hydroxymethylbilane. 4 Porphobilinogen + H2O <=> Hydroxymethylbilane + 4 Ammonia (R00084, EC 2.5.1.61). Catalysed by hydroxymethylbilane synthase: hemC (HPTL_0295).
- Hydroxymethylbilane <=> Uroporphyrinogen III. Hydroxymethylbilane <=> Uroporphyrinogen III + H2O (R03165, EC 4.2.1.75). Catalysed by uroporphyrinogen-III synthase: hemD (HPTL_0296).
- Uroporphyrinogen III <=> Precorrin 2. 2 S-Adenosyl-L-methionine + Uroporphyrinogen III <=> 2 S-Adenosyl-L-homocysteine + Precorrin 2 (R03194, EC 2.1.1.107). Catalysed by uroporphyrin-III C-methyltransferase: hemX (HPTL_0297).
- Isocitrate <=> Glyoxylate. Isocitrate <=> Succinate + Glyoxylate (R00479, EC 4.1.3.1). Catalysed by isocitrate/methylisocitrate lyase: HPTL_0332.
- D-Glyceraldehyde 3-phosphate <=> 3-Phospho-D-glycerate. D-Glyceraldehyde 3-phosphate + H2O + 2 Oxidized ferredoxin <=> 3-Phospho-D-glycerate + 2 H+ + 2 Reduced ferredoxin (R07159, EC 1.2.7.6). Catalysed by glyceraldehyde-3-phosphate dehydrogenase (ferredoxin): HPTL_0438.
- D-Fructose 6-phosphate <=> D-Fructose 1,6-bisphosphate. Diphosphate + D-Fructose 6-phosphate <=> Orthophosphate + D-Fructose 1,6-bisphosphate (R00764, EC 2.7.1.90). Catalysed by ATP-dependent phosphofructokinase / diphosphate-dependent phosphofructokinase: pfkA.
- D-Ribose 5-phosphate <=> 5-Phospho-alpha-D-ribose 1-diphosphate. ATP + D-Ribose 5-phosphate <=> AMP + 5-Phospho-alpha-D-ribose 1-diphosphate (R01049, EC 2.7.6.1). Catalysed by ribose-phosphate pyrophosphokinase: HPTL_1761.
- L-Serine <=> O-Acetyl-L-serine. L-Serine + Acetyl-CoA <=> O-Acetyl-L-serine + CoA (R00586, EC 2.3.1.30). Catalysed by serine O-acetyltransferase: HPTL_1051.
- L-Serine <=> 5,10-Methylenetetrahydromethanopterin. L-Serine + 5,6,7,8-Tetrahydromethanopterin <=> 5,10-Methylenetetrahydromethanopterin + Glycine + H2O (R09099, EC 2.1.2.1). Catalysed by glycine hydroxymethyltransferase: HPTL_1282.
- 2-Phospho-D-glycerate <=> 3-Phospho-D-glycerate (R01518, EC 5.4.2.11). Catalysed by 2,3-bisphosphoglycerate-dependent phosphoglycerate mutase: HPTL_1290.
- alpha-D-Glucose 6-phosphate <=> beta-D-Fructose 6-phosphate (R02740, EC 5.3.1.9). Catalysed by glucose-6-phosphate isomerase: pgi.
- 4-Maleylacetoacetate <=> 4-Fumarylacetoacetate (R03181, EC 5.2.1.2). Catalysed by maleylacetoacetate isomerase: HPTL_0477.
- 3-Fumarylpyruvate <=> Fumarate + Pyruvate. 3-Fumarylpyruvate + H2O <=> Fumarate + Pyruvate (R01085, EC 3.7.1.20). Catalysed by fumarylpyruvate hydrolase: HPTL_1747.
- Formate <=> CO2. Formate + NAD+ <=> H+ + CO2 + NADH (R00519, EC 1.17.1.9). Catalysed by formate dehydrogenase major subunit: HPTL_1866; formate dehydrogenase iron-sulfur subunit: HPTL_1865; formate dehydrogenase subunit gamma: HPTL_1863.
- 2,3-Dihydroxytoluene <=> 2-Hydroxy-6-keto-2,4-heptadienoate. 2,3-Dihydroxytoluene + Oxygen <=> 2-Hydroxy-6-keto-2,4-heptadienoate (R04089, EC 1.13.11.2). Catalysed by catechol 2,3-dioxygenase: HPTL_0060.
- Toluene <=> o-Cresol. Toluene + Oxygen + NADH + H+ <=> o-Cresol + NAD+ + H2O (R03560, EC 1.14.13.243). Catalysed by phenol/toluene 2-monooxygenase (NADH) P0/A0: HPTL_0057.
- o-Cresol <=> 2,3-Dihydroxytoluene. o-Cresol + Oxygen + NADH + H+ <=> 2,3-Dihydroxytoluene + NAD+ + H2O (R03608, EC 1.14.13.243). Catalysed by phenol/toluene 2-monooxygenase (NADH) P0/A0: HPTL_0057.
- D-Gluconic acid <=> 2-Keto-D-gluconic acid. D-Gluconic acid + NADP+ <=> 2-Keto-D-gluconic acid + NADPH + H+ (R01739, EC 1.1.1.215). Catalysed by glyoxylate/hydroxypyruvate/2-ketogluconate reductase: HPTL_0848.
- L-Aspartate 4-semialdehyde <=> (2S,4S)-4-Hydroxy-2,3,4,5-tetrahydrodipicolinate. L-Aspartate 4-semialdehyde + Pyruvate <=> (2S,4S)-4-Hydroxy-2,3,4,5-tetrahydrodipicolinate + H2O (R10147, EC 4.3.3.7). Catalysed by 4-hydroxy-tetrahydrodipicolinate synthase: dapA (HPTL_1974).
- 3-Hydroxypimeloyl-CoA <=> 3-Oxopimeloyl-CoA. 3-Hydroxypimeloyl-CoA + NAD+ <=> 3-Oxopimeloyl-CoA + NADH + H+ (R05305, EC 1.1.1.35). Catalysed by 3-hydroxyacyl-CoA dehydrogenase: HPTL_0998.
- 3-Oxopimeloyl-CoA <=> Glutaryl-CoA. 3-Oxopimeloyl-CoA + CoA <=> Glutaryl-CoA + Acetyl-CoA (R05586, EC 2.3.1.16). Catalysed by acetyl-CoA acyltransferase: HPTL_0999.
- Urea <=> HCO3- + Ammonia. Urea + 2 H2O <=> HCO3- + 2 Ammonia (R13420, EC 3.5.1.5). Catalysed by urease subunit alpha: HPTL_P048; urease subunit beta: HPTL_P049; urease subunit gamma: HPTL_P050.
- O-Succinyl-L-homoserine + Hydrogen sulfide <=> L-Homocysteine + Succinate (R01288, EC 2.5.1.-). Catalysed by O-succinylhomoserine sulfhydrylase: HPTL_1208.
- Hydrogen sulfide <=> Polysulfide. n Hydrogen sulfide + n Quinone <=> Polysulfide + n Hydroquinone (R10152, EC 1.8.5.4). Catalysed by sulfide:quinone oxidoreductase: HPTL_1136.
- Thiosulfate <=> Sulfite. Thiosulfate + Cyanide ion <=> Sulfite + Thiocyanate (R01931, EC 2.8.1.1). Catalysed by thiosulfate/3-mercaptopyruvate sulfurtransferase: HPTL_2023, HPTL_2030.
- Thiosulfate <=> Hydrogen sulfide. Thiosulfate + Menaquinol <=> Sulfite + Hydrogen sulfide + Menaquinone (R10149, EC 1.8.5.5). Catalysed by thiosulfate reductase / polysulfide reductase chain A: HPTL_0252.
- D-Glucose 1-phosphate <=> UDP-glucose. UTP + D-Glucose 1-phosphate <=> Diphosphate + UDP-glucose (R00289, EC 2.7.7.9). Catalysed by UTP--glucose-1-phosphate uridylyltransferase: HPTL_1069.
- UDP-glucose <=> UDP-glucuronate. UDP-glucose + H2O + 2 NAD+ <=> UDP-glucuronate + 2 NADH + 2 H+ (R00286, EC 1.1.1.22). Catalysed by UDPglucose 6-dehydrogenase: HPTL_0936.
- O-Phospho-L-serine <=> L-Serine. O-Phospho-L-serine + H2O <=> L-Serine + Orthophosphate (R00582, EC 3.1.3.3). Catalysed by phosphoserine phosphatase: HPTL_0875; phosphoserine / homoserine phosphotransferase: HPTL_2061.
- D-Fructose 1-phosphate <=> Glycerone phosphate. D-Fructose 1-phosphate <=> Glycerone phosphate + D-Glyceraldehyde (R02568, EC 4.1.2.13). Catalysed by fructose-bisphosphate aldolase, class II: HPTL_0825, cbbA.
- beta-D-Glucose <=> beta-D-Glucose 6-phosphate. ATP + beta-D-Glucose <=> ADP + beta-D-Glucose 6-phosphate (R01600, EC 2.7.1.2). Catalysed by glucokinase: HPTL_1816.
- alpha-D-Glucose <=> alpha-D-Glucose 6-phosphate. ATP + alpha-D-Glucose <=> ADP + alpha-D-Glucose 6-phosphate (R01786, EC 2.7.1.2). Catalysed by glucokinase: HPTL_1816.
- D-Glucose 1-phosphate <=> alpha-D-Glucose 6-phosphate (R00959, EC 5.4.2.2). Catalysed by phosphomannomutase / phosphoglucomutase: HPTL_1455.
- Butanal <=> Butanoyl-CoA. Butanal + CoA + NAD+ <=> Butanoyl-CoA + NADH + H+ (R01172, EC 1.2.1.10, 1.2.1.87). Catalysed by acetaldehyde/propanal dehydrogenase: HPTL_0048.
- Butanoyl-CoA <=> Crotonoyl-CoA. Butanoyl-CoA + FAD <=> FADH2 + Crotonoyl-CoA (R01175, EC 1.3.8.1). Catalysed by butyryl-CoA dehydrogenase: HPTL_0269.
- Pyridoxamine <=> Pyridoxal. Pyridoxamine + H2O + Oxygen <=> Pyridoxal + Ammonia + Hydrogen peroxide (R01710, EC 1.4.3.5). Catalysed by pyridoxamine 5'-phosphate oxidase: pdxH (HPTL_0041).
- Pyridoxine <=> Pyridoxal. Pyridoxine + Oxygen <=> Pyridoxal + Hydrogen peroxide (R01711, EC 1.4.3.5). Catalysed by pyridoxamine 5'-phosphate oxidase: pdxH.
- L-Homoserine <=> O-Phospho-L-homoserine. ATP + L-Homoserine <=> ADP + O-Phospho-L-homoserine (R01771, EC 2.7.1.39). Catalysed by phosphoserine / homoserine phosphotransferase: HPTL_2061.
- O-Phospho-L-homoserine <=> L-Threonine. O-Phospho-L-homoserine + H2O <=> L-Threonine + Orthophosphate (R01466, EC 4.2.3.1). Catalysed by threonine synthase: thrC (HPTL_1035).
- L-Homoserine <=> L-Aspartate 4-semialdehyde. L-Homoserine + NAD+ <=> L-Aspartate 4-semialdehyde + NADH + H+ (R01773, EC 1.1.1.3). Catalysed by homoserine dehydrogenase: HPTL_1234.
- L-Homoserine <=> L-Aspartate 4-semialdehyde. L-Homoserine + NADP+ <=> L-Aspartate 4-semialdehyde + NADPH + H+ (R01775, EC 1.1.1.3). Catalysed by homoserine dehydrogenase: HPTL_1234.
- L-Homoserine <=> O-Succinyl-L-homoserine. Succinyl-CoA + L-Homoserine <=> CoA + O-Succinyl-L-homoserine (R01777, EC 2.3.1.46). Catalysed by homoserine O-acetyltransferase/O-succinyltransferase: metX (HPTL_1877).
- 2,4-Diketo-3-deoxy-L-fuconate <=> (S)-Lactate. 2,4-Diketo-3-deoxy-L-fuconate + H2O <=> (S)-Lactate + Pyruvate (R10691, EC 3.7.1.26). Catalysed by 2,4-didehydro-3-deoxy-L-rhamnonate hydrolase: HPTL_1369.
- N-Succinyl-LL-2,6-diaminoheptanedioate <=> LL-2,6-Diaminoheptanedioate. N-Succinyl-LL-2,6-diaminoheptanedioate + H2O <=> Succinate + LL-2,6-Diaminoheptanedioate (R02734, EC 3.5.1.18). Catalysed by succinyl-diaminopimelate desuccinylase: HPTL_1063.
- LL-2,6-Diaminoheptanedioate <=> meso-2,6-Diaminoheptanedioate (R02735, EC 5.1.1.7). Catalysed by diaminopimelate epimerase: dapF (HPTL_0202).
- meso-2,6-Diaminoheptanedioate <=> L-Lysine. meso-2,6-Diaminoheptanedioate <=> L-Lysine + CO2 (R00451, EC 4.1.1.20). Catalysed by diaminopimelate decarboxylase: HPTL_1280, HPTL_1335.
- L-Fuculose 1-phosphate <=> (S)-Lactaldehyde + Glycerone phosphate. L-Fuculose 1-phosphate <=> Glycerone phosphate + (S)-Lactaldehyde (R02262, EC 4.1.2.17). Catalysed by L-fuculose-phosphate aldolase: HPTL_0523.
- 3-Hydroxy-3-(4-methylpent-3-en-1-yl)glutaryl-CoA <=> 7-Methyl-3-oxo-6-octenoyl-CoA. 3-Hydroxy-3-(4-methylpent-3-en-1-yl)glutaryl-CoA <=> 7-Methyl-3-oxo-6-octenoyl-CoA + Acetate (R08090, EC 4.1.3.4). Catalysed by hydroxymethylglutaryl-CoA lyase: HPTL_0274.
- 7-Methyl-3-oxo-6-octenoyl-CoA <=> 5-Methylhex-4-enoyl-CoA + Acetyl-CoA. 7-Methyl-3-oxo-6-octenoyl-CoA + CoA <=> 5-Methylhex-4-enoyl-CoA + Acetyl-CoA (R08091, EC 2.3.1.16). Catalysed by acetyl-CoA acyltransferase: HPTL_0999.
- (2E)-5-Methylhexa-2,4-dienoyl-CoA <=> 3-Hydroxy-5-methylhex-4-enoyl-CoA. (2E)-5-Methylhexa-2,4-dienoyl-CoA + H2O <=> 3-Hydroxy-5-methylhex-4-enoyl-CoA (R08093, EC 4.2.1.17). Catalysed by enoyl-CoA hydratase: HPTL_1333.
- 5-Methyl-3-oxo-4-hexenoyl-CoA <=> 3-Methylcrotonyl-CoA. 5-Methyl-3-oxo-4-hexenoyl-CoA + CoA <=> 3-Methylcrotonyl-CoA + Acetyl-CoA (R08095, EC 2.3.1.16). Catalysed by acetyl-CoA acyltransferase: HPTL_0999.
- O-Phospho-L-serine <=> 3-Phosphonooxypyruvate. O-Phospho-L-serine + 2-Oxoglutarate <=> 3-Phosphonooxypyruvate + L-Glutamate (R04173, EC 2.6.1.52). Catalysed by phosphoserine aminotransferase: HPTL_1837.
- 2,3,4,5-Tetrahydrodipicolinate <=> (2S,4S)-4-Hydroxy-2,3,4,5-tetrahydrodipicolinate. 2,3,4,5-Tetrahydrodipicolinate + NAD+ + H2O <=> (2S,4S)-4-Hydroxy-2,3,4,5-tetrahydrodipicolinate + NADH + H+ (R04198, EC 1.17.1.8). Catalysed by 4-hydroxy-tetrahydrodipicolinate reductase: dapB (HPTL_1192).
- 2,3,4,5-Tetrahydrodipicolinate <=> (2S,4S)-4-Hydroxy-2,3,4,5-tetrahydrodipicolinate. 2,3,4,5-Tetrahydrodipicolinate + NADP+ + H2O <=> (2S,4S)-4-Hydroxy-2,3,4,5-tetrahydrodipicolinate + NADPH + H+ (R04199, EC 1.17.1.8). Catalysed by 4-hydroxy-tetrahydrodipicolinate reductase: dapB.
- 2,3,4,5-Tetrahydrodipicolinate <=> N-Succinyl-2-L-amino-6-oxoheptanedioate. Succinyl-CoA + 2,3,4,5-Tetrahydrodipicolinate + H2O <=> CoA + N-Succinyl-2-L-amino-6-oxoheptanedioate (R04365, EC 2.3.1.117). Catalysed by 2,3,4,5-tetrahydropyridine-2,6-dicarboxylate N-succinyltransferase: HPTL_1065.
- N-Succinyl-LL-2,6-diaminoheptanedioate <=> N-Succinyl-2-L-amino-6-oxoheptanedioate. N-Succinyl-LL-2,6-diaminoheptanedioate + 2-Oxoglutarate <=> N-Succinyl-2-L-amino-6-oxoheptanedioate + L-Glutamate (R04475, EC 2.6.1.17). Catalysed by acetylornithine/N-succinyldiaminopimelate aminotransferase: HPTL_0447.
- 3-Sulfocatechol <=> 2-Hydroxymuconate. 3-Sulfocatechol + Oxygen + H2O <=> 2-Hydroxymuconate + Sulfite (R07795, EC 1.13.11.2). Catalysed by catechol 2,3-dioxygenase: HPTL_0060.
- 3-Vinylcatechol <=> 2-Hydroxy-6-oxoocta-2,4,7-trienoate. 3-Vinylcatechol + Oxygen <=> 2-Hydroxy-6-oxoocta-2,4,7-trienoate (R05404, EC 1.13.11.2). Catalysed by catechol 2,3-dioxygenase: HPTL_0060.
- 2-Hydroxy-6-oxoocta-2,4,7-trienoate <=> 2-Hydroxy-2,4-pentadienoate + Acrylic acid. 2-Hydroxy-6-oxoocta-2,4,7-trienoate + H2O <=> 2-Hydroxy-2,4-pentadienoate + Acrylic acid (R05362, EC 3.7.1.9). Catalysed by 2-hydroxymuconate-semialdehyde hydrolase: HPTL_0051.
- Benzoylacetyl-CoA <=> Benzoyl-CoA. Benzoylacetyl-CoA + CoA <=> Benzoyl-CoA + Acetyl-CoA (R05506, EC 2.3.1.16). Catalysed by acetyl-CoA acyltransferase: HPTL_0999.
- 3-(3-Hydroxyphenyl)propanoic acid <=> 3-(2,3-Dihydroxyphenyl)propanoate. 3-(3-Hydroxyphenyl)propanoic acid + Oxygen + NADH + H+ <=> 3-(2,3-Dihydroxyphenyl)propanoate + H2O + NAD+ (R06786, EC 1.14.13.127). Catalysed by 3-(3-hydroxy-phenyl)propionate hydroxylase: HPTL_0481.
- Phenylpropanoate <=> cis-3-(Carboxy-ethyl)-3,5-cyclo-hexadiene-1,2-diol. Phenylpropanoate + Oxygen + NADH + H+ <=> cis-3-(Carboxy-ethyl)-3,5-cyclo-hexadiene-1,2-diol + NAD+ (R06782, EC 1.14.12.19). Catalysed by 3-phenylpropionate/trans-cinnamate dioxygenase ferredoxin component: HPTL_1060.
- 4-Chlorocatechol <=> 5-Chloro-2-hydroxymuconic semialdehyde. 4-Chlorocatechol + Oxygen <=> 5-Chloro-2-hydroxymuconic semialdehyde (R05406, EC 1.13.11.2). Catalysed by catechol 2,3-dioxygenase: HPTL_0060.
- Trinitrotoluene <=> 4-Hydroxylamino-2,6-dinitrotoluene. Trinitrotoluene + 2 NADPH + 2 H+ <=> 4-Hydroxylamino-2,6-dinitrotoluene + 2 NADP+ + H2O (R08014, EC 1.-.-.-). Catalysed by N-ethylmaleimide reductase: HPTL_1246.
- 2,4-Diamino-6-nitrotoluene <=> 2,4-Diamino-6-hydroxylaminotoluene (R08034, EC 1.12.99.6). Catalysed by anaerobic carbon-monoxide dehydrogenase iron sulfur subunit: HPTL_1472; hydrogenase large subunit: hupB (HPTL_1411); hydrogenase small subunit: hupA (HPTL_1412); uptake hydrogenase small subunit: hupU (HPTL_1418); uptake hydrogenase large subunit: hupV (HPTL_1417).
- Trinitrotoluene <=> 4-Hydroxylamino-2,6-dinitrotoluene. Trinitrotoluene + 2 NADH + 2 H+ <=> 4-Hydroxylamino-2,6-dinitrotoluene + 2 NAD+ + H2O (R08017, EC 1.-.-.-). Catalysed by N-ethylmaleimide reductase: HPTL_1246.
- Trinitrotoluene <=> 2-Hydroxylamino-4,6-dinitrotoluene. Trinitrotoluene + 2 NADH + 2 H+ <=> 2-Hydroxylamino-4,6-dinitrotoluene + 2 NAD+ + H2O (R08042, EC 1.-.-.-). Catalysed by N-ethylmaleimide reductase: HPTL_1246.
- 3-Hydroxyaminophenol <=> Aminohydroquinone (R06988, EC 5.4.4.3). Catalysed by 3-(hydroxyamino)phenol mutase: glnA (HPTL_1980).
- 3-Hydroxyaminophenol <=> 4-Aminocatechol (R09284, EC 5.4.4.3). Catalysed by 3-(hydroxyamino)phenol mutase: glnA.
- 3,24-Dioxocholest-4-en-26-oyl-CoA <=> 3-Oxochol-4-en-24-oyl-CoA. 3,24-Dioxocholest-4-en-26-oyl-CoA + CoA <=> 3-Oxochol-4-en-24-oyl-CoA + Propanoyl-CoA (R13467, EC 2.3.1.16). Catalysed by acetyl-CoA acyltransferase: HPTL_0999.
- 3,22-Dioxochol-4-en-24-oyl-CoA <=> 3-Oxopregnene-20-carboxyl-CoA. 3,22-Dioxochol-4-en-24-oyl-CoA + CoA <=> 3-Oxopregnene-20-carboxyl-CoA + Acetyl-CoA (R13471, EC 2.3.1.16). Catalysed by acetyl-CoA acyltransferase: HPTL_0999.
- 3-[(3aS,4S,5R,7aS)-5-Hydroxy-7a-methyl-1-oxooctahydro-1H-inden-4-yl]-3-oxopropanoyl-CoA <=> (3aS,4S,5R,7aS)-5-Hydroxy-7a-methyl-1-oxooctahydro-1H-indene-4-carboxyl-CoA + Acetyl-CoA. 3-[(3aS,4S,5R,7aS)-5-Hydroxy-7a-methyl-1-oxooctahydro-1H-inden-4-yl]-3-oxopropanoyl-CoA + CoA <=> (3aS,4S,5R,7aS)-5-Hydroxy-7a-methyl-1-oxooctahydro-1H-indene-4-carboxyl-CoA + Acetyl-CoA (R13479, EC 2.3.1.16). Catalysed by acetyl-CoA acyltransferase: HPTL_0999.
- 9-Carboxy-6-methyl-3,7-dioxononanoyl-CoA <=> 7-Carboxy-4-methyl-5-oxoheptanoyl-CoA. 9-Carboxy-6-methyl-3,7-dioxononanoyl-CoA + CoA <=> 7-Carboxy-4-methyl-5-oxoheptanoyl-CoA + Acetyl-CoA (R13483, EC 2.3.1.16). Catalysed by acetyl-CoA acyltransferase: HPTL_0999.

Other genes on the map:
- HPTL_0236: CoA transferase [K01796; EC 5.1.99.4]

Modules complete in this genome:
- Pentose phosphate pathway, non-oxidative phase, fructose-6P => ribose-5P (M00007)
- Assimilatory nitrate reduction, nitrate => ammonia (M00531)
- Sulfur oxidation, SOX system, thiosulfate => sulfate (M00595)
- Catechol meta-cleavage, catechol => acetyl-CoA / 4-methylcatechol => propanoyl-CoA (M00569)
- Phosphate acetyltransferase-acetate kinase pathway, acetyl-CoA => acetate (M00579)
- CAM (Crassulacean acid metabolism), dark (M00168)
- Reductive pentose phosphate cycle (Calvin cycle) (M00165)
- Sulfide oxidation, sulfide => sulfur (M00985)
